Luo2022 - iLJ1162-genome-scale metabolic network Shewanella oneidensis MR-1 (matthew169169/aivc): Fructose and mannose metabolism
Organism: Shewanella oneidensis MR-1
13 reactions and 7 genes.
The model file names no subsystems; reactions are grouped by the subsystem or pathway that their identifiers have in BiGG, VMH, KEGG or MetaCyc, so a group may be only a fragment of its pathway.

reaction | equation | compartment | EC | gene rule | PMID
rxn00780_c0_EXP_1: ATP:D-glyceraldehyde 3-phosphotransferase | ATP + D-Glyceraldehyde → ADP + H+ + Glyceraldehyde3-phosphate | cytosol | 2.7.1.28 | G_SO_1770 | -
rxn00780_c0_REV_EXP_1: ATP_D_glyceraldehyde_3_phosphotransferase_c0 (reversible) | ADP + H+ + Glyceraldehyde3-phosphate → ATP + D-Glyceraldehyde | cytosol | 2.7.1.28 | G_SO_1770 | -
rxn00780_c0_EXP_2: ATP:D-glyceraldehyde 3-phosphotransferase | ATP + D-Glyceraldehyde → ADP + H+ + Glyceraldehyde3-phosphate | cytosol | 2.7.1.28 | G_SO_0505 | -
rxn00780_c0_REV_EXP_2: ATP_D_glyceraldehyde_3_phosphotransferase_c0 (reversible) | ADP + H+ + Glyceraldehyde3-phosphate → ATP + D-Glyceraldehyde | cytosol | 2.7.1.28 | G_SO_0505 | -
rxn00780_c0_EXP_3: ATP:D-glyceraldehyde 3-phosphotransferase | ATP + D-Glyceraldehyde → ADP + H+ + Glyceraldehyde3-phosphate | cytosol | 2.7.1.28 | 211586.77.peg.4319 | -
rxn00780_c0_REV_EXP_3: ATP_D_glyceraldehyde_3_phosphotransferase_c0 (reversible) | ADP + H+ + Glyceraldehyde3-phosphate → ATP + D-Glyceraldehyde | cytosol | 2.7.1.28 | 211586.77.peg.4319 | -
rxn01870_c0_REV: D_Fructose_1_phosphate_D_glyceraldehyde_3_phosphate_lyase_c0 (reversible) | Glycerone-phosphate + D-Glyceraldehyde → D-fructose-1-phosphate | cytosol | 4.1.2.13 | G_SO_0933 | -
rxn01492_c0: ATP:D-fructose-1-phosphate 6-phosphotransferase | ATP + D-fructose-1-phosphate → ADP + H+ + D-fructose-1,6-bisphosphate | cytosol | 2.7.1.56 | G_SO_0694 | - Closed in the default model.
rxn01870_c0: D-Fructose 1-phosphate D-glyceraldehyde-3-phosphate-lyase | D-fructose-1-phosphate → Glycerone-phosphate + D-Glyceraldehyde | cytosol | 4.1.2.13 | G_SO_0933 | -
rxn01621_c0_REV: L_Rhamnulose_1_phosphate_lactaldehyde_lyase_c0 (reversible) | Glycerone-phosphate + L-Lactaldehyde → L-Rhamnulose 1-phosphate | cytosol | 4.1.2.19 | G_SO_3542 | -
rxn01621_c0: L-Rhamnulose-1-phosphate lactaldehyde-lyase | L-Rhamnulose 1-phosphate → Glycerone-phosphate + L-Lactaldehyde | cytosol | 4.1.2.19 | G_SO_3542 | -
rxn01329_c0: D-Mannose 6-phosphate 1,6-phosphomutase | D-mannose-6-phosphate → D-Mannose1-phosphate | cytosol | 5.4.2.8 | G_SO_1755 | -
rxn01329_c0_REV: D-mannose 6-phosphate 1,6-phosphomutase (reversible) | D-Mannose1-phosphate → D-mannose-6-phosphate | cytosol | 5.4.2.8 | G_SO_1755 | -

Genes: G_SO_1770, G_SO_0505, 211586.77.peg.4319, G_SO_1755, G_SO_0694, G_SO_3542, G_SO_0933